AGORA2 Campylobacter coli 1948: Pyrimidine catabolism
Organism: Campylobacter coli 1948
9 reactions and 6 genes.

1. ATP:2-deoxy-5-hydroxymethylcytidine-5-diphosphate phosphotransferase
   2-Deoxy-5-hydroxymethylcytidine-5-diphosphate + ATP <-> 2-Deoxy-5-hydroxymethylcytidine-5-triphosphate + ADP  (cytosol)
   Genes: ndk

2. Cytidine Deaminase, EC 3.5.4.5
   Cytidine + H2O + H+ -> Ammonium + Uridine  (cytosol)
   Genes: CCO61_RS04740

3. Deoxycytidine Deaminase, EC 3.5.4.5
   Deoxycytidine + H2O + H+ -> Deoxyuridine + Ammonium  (cytosol)
   Genes: CCO61_RS04740

4. Dihydropyrimidinase (5, 6-Dihydrouracil), EC 3.5.2.2
   5,6-dihydrouracil + H2O -> N-carbamoyl-beta-alaninate + H+  (cytosol)
   Genes: CCO61_RS01800

5. DUTP Diphosphatase, EC 3.6.1.-, 3.6.1.23, 3.6.1.9
   dUTP + H2O -> dUMP + H+ + Diphosphate  (cytosol)
   Genes: CCO61_RS01220

6. 5-Nucleotidase (dUMP), EC 3.1.3.5, 3.1.3.89
   dUMP + H2O -> Deoxyuridine + phosphate  (cytosol)
   Genes: CCO61_RS01830

7. 5, 6-Dihydrouracil:NAD+ Oxidoreductase, EC 1.3.1.1
   5,6-dihydrouracil + NAD+ -> H+ + NADH + uracil  (cytosol)
   Genes: WP_002780118.1

8. 5, 6-Dihydrothymine:NAD+ Oxidoreductase, EC 1.3.1.1
   H+ + NADH + Thymine -> 5,6-dihydrothymine + NAD+  (cytosol)
   Genes: WP_002780118.1

9. Dihydropyrimidinase (Dihydrothymine), EC 3.5.2.2
   5,6-dihydrothymine + H2O -> 3-Ureidoisobutyrate + H+  (cytosol)
   Genes: CCO61_RS01800